AGORA2 Escherichia coli KTE167: Propanoate metabolism
Organism: Escherichia coli KTE167
16 reactions and 31 genes.

1. 2-Hydroxybutyrate:NAD+ Oxidoreductase, EC 1.1.1.27
   2-Hydroxybutyrate + NAD+ ⇌ 2-Oxobutanoate + H+ + NADH  (cytosol)
   Genes: WKM_RS05755
   Rhea 36374; KEGG R01000; MetaNetX MNXR94796

2. 2-Oxobutanoate formate lyase, EC 2.3.1.54
   2-Oxobutanoate + CoA → Formate + Propanoyl-CoA  (cytosol)
   Genes: (WKM_RS03835 or WKM_RS08520 or WKM_RS20280) or WKM_RS08520
   MetaNetX MNXR3938

3. 2-Methylcitrate Synthase, EC 2.3.3.5
   H2O + Oxaloacetate + Propanoyl-CoA → 2-methylcitrate(3-) + CoA + H+  (cytosol)
   Genes: (WKM_RS00605 or WP_001285915.1) or WKM_RS03530
   Rhea 23783; KEGG R00931; MetaNetX MNXR101417

4. 2-methylcitrate dehydratase, EC 4.2.1.79
   2-methylcitrate(3-) → (Z)-but-2-ene-1,2,3-tricarboxylate + H2O  (cytosol)
   Genes: WKM_RS00600 or WP_001275885.1
   MetaNetX MNXR33677

5. 2-methylisocitrate dehydratase, EC 4.2.1.99
   (Z)-but-2-ene-1,2,3-tricarboxylate + H2O → (2S,3R)-3-hydroxybutane-1,2,3-tricarboxylate  (cytosol)

6. methylisocitrate lyase, EC 4.1.3.30
   (2S,3R)-3-hydroxybutane-1,2,3-tricarboxylate ⇌ Pyruvate + Succinate  (cytosol)
   Genes: WP_000052186.1 or WKM_RS00610
   MetaNetX MNXR3442

7. Malonyl CoA pyruvate carboxytransferase
   Malonyl-CoA + Pyruvate ⇌ Acetyl-CoA + Oxaloacetate  (cytosol)
   Genes: WKM_RS01875
   MetaNetX MNXR14578

8. S 2 Methyl 3 oxopropanoyl CoA pyruvate carboxyltransferase
   (S)-methylmalonyl-CoA(5-) + Pyruvate ⇌ Oxaloacetate + Propanoyl-CoA  (cytosol)
   Genes: WKM_RS01875
   MetaNetX MNXR84576

9. Propanoyl-CoA:acetyl-CoA C-acyltransferase
   choloyl-CoA(4-) + Propanoyl-CoA ⇌ 3alpha,7alpha,12alpha-trihydroxy-24-oxo-5beta-cholestan-26-oyl-CoA(4-) + CoA  (cytosol)
   Genes: WKM_RS00580 or WP_001298545.1

10. Phosphate acetyltransferase, EC 2.3.1.8
   phosphate + Propanoyl-CoA → CoA + Propanoyl phosphate  (cytosol)
   Genes: WP_000086709.1 or WKM_RS12355 or WP_000584522.1
   MetaNetX MNXR4501

11. Propionate kinase, EC 2.7.2.1
   ADP + Propanoyl phosphate ⇌ ATP + Propionate  (cytosol)
   Genes: (WKM_RS12360 or WP_000095707.1 or WKM_RS08515) or (WP_001298325.1 or WKM_RS08515) or (WP_001298325.1 or WKM_RS08515)
   MetaNetX MNXR4375

12. Acetate Coenzyme A Ligase (ADP-Forming), EC 6.2.1.13
   ATP + CoA + Propionate → ADP + phosphate + Propanoyl-CoA  (cytosol)
   Genes: (WKM_RS00595 or WP_000010237.1) and (WP_000078223.1 or WKM_RS03140)
   MetaNetX MNXR95221

13. Acetyl Coenzyme A Synthase (Propionate), EC 6.2.1.17
   ATP + CoA + Propionate → AMP + Propanoyl-CoA + Diphosphate  (cytosol)
   Genes: WP_000010237.1 or WKM_RS00595
   MetaNetX MNXR95222

14. 3-Hydroxypropionate Dehydrogenase, EC 1.1.1.59
   3-hydroxypropionate + NAD+ ⇌ H+ + 3-oxopropanoate + NADH  (cytosol)
   Genes: WKM_RS16965
   MetaNetX MNXR161

15. 3-Oxopropanoate:NADP+ oxidoreductase (decarboxylating, CoA-acetylating)
   CoA + 3-oxopropanoate + NADP+ ⇌ H+ + Malonyl-CoA + NADPH  (cytosol)
   Genes: WKM_RS06860 or WP_000799949.1 or WP_001289179.1
   MetaNetX MNXR8994

16. Acetoacetyl Coenzyme A:Acetate Coa-Transferase, EC 6.2.1.16
   Acetoacetate + ATP + CoA → Acetoacetyl-CoA + AMP + Diphosphate  (cytosol)
   Genes: unknown gene and (WP_001443143.1 or WKM_RS15610)
   Rhea 16120; KEGG R01357; MetaNetX MNXR95136